GCA_003697165.2 (dienerlab/2026_strain_course): guanosine ribonucleotides de novo biosynthesis
Organism: an organism or community that the file does not name
19 reactions and 6 genes.

1. ATP:2'-deoxy-5-hydroxymethylcytidine-5'-diphosphate phosphotransferase (rxn00107_c0), EC 2.7.4.6
   ATP + 2'-Deoxy-5-hydroxymethylcytidine-5'-diphosphate <=> ADP + 2'-Deoxy-5-hydroxymethylcytidine-5'-triphosphate  (cytosol)
   Genes: CP033092_2_1302 or CP033092_2_3327

2. ATP:UDP phosphotransferase (rxn00117_c0), EC 2.7.4.6
   ATP + UDP <=> ADP + UTP  (cytosol)
   Genes: CP033092_2_1302 or CP033092_2_3327

3. ATP:GDP phosphotransferase (rxn00237_c0), EC 2.7.4.6
   ATP + GDP <=> ADP + GTP  (cytosol)
   Genes: CP033092_2_1302 or CP033092_2_3327

4. ATP:nucleoside-diphosphate phosphotransferase (rxn00238_c0), EC 2.7.4.6
   ATP + NDP <=> ADP + NTP  (cytosol)
   Genes: CP033092_2_1302 or CP033092_2_3327

5. ATP:CDP phosphotransferase (rxn00409_c0), EC 2.7.4.6
   ATP + CDP <=> ADP + CTP  (cytosol)
   Genes: CP033092_2_1302 or CP033092_2_3327

6. ATP:IDP phosphotransferase (rxn00515_c0), EC 2.7.4.6
   ATP + IDP <=> ADP + ITP  (cytosol)
   Genes: CP033092_2_1302 or CP033092_2_3327

7. IMP:NAD+ oxidoreductase (rxn00834_c0), EC 1.1.1.205
   H2O + NAD + IMP <=> H+ + NADH + XMP  (cytosol)
   Genes: CP033092_2_1315

8. Xanthosine-5'-phosphate:ammonia ligase (AMP-forming) (rxn00916_c0), EC 6.3.5.2
   NH3 + ATP + XMP => PPi + 3 H+ + AMP + GMP  (cytosol)
   Genes: CP033092_2_1316

9. ATP:GMP phosphotransferase (rxn00239_c0), EC 2.7.4.8
   H+ + ATP + GMP <=> ADP + GDP  (cytosol)
   Genes: CP033092_2_59

10. Xanthosine-5'-phosphate:L-glutamine amido-ligase (AMP-forming) (rxn00917_c0), EC 6.3.5.2
   H2O + ATP + L-Glutamine + XMP => PPi + 3 H+ + AMP + L-Glutamate + GMP  (cytosol)
   Genes: CP033092_2_1316

11. ATP:dADP phosphotransferase (rxn00839_c0), EC 2.7.4.6
   ATP + dADP <=> ADP + dATP  (cytosol)
   Genes: CP033092_2_1302 or CP033092_2_3327

12. ATP:(d)GMP phosphotransferase (rxn01509_c0), EC 2.7.4.8
   H+ + ATP + dGMP <=> ADP + dGDP  (cytosol)
   Genes: CP033092_2_2785 or CP033092_2_59

13. ATP:dGDP phosphotransferase (rxn01353_c0), EC 2.7.4.6
   ATP + dGDP <=> ADP + dGTP  (cytosol)
   Genes: CP033092_2_1302 or CP033092_2_3327

14. ATP:dTDP phosphotransferase (rxn01512_c0), EC 2.7.4.6
   ATP + dTDP <=> ADP + TTP  (cytosol)
   Genes: CP033092_2_1302 or CP033092_2_3327

15. ATP:dCDP phosphotransferase (rxn01673_c0), EC 2.7.4.6
   ATP + dCDP <=> ADP + dCTP  (cytosol)
   Genes: CP033092_2_1302 or CP033092_2_3327

16. ATP:dUDP phosphotransferase (rxn01678_c0), EC 2.7.4.6
   ATP + dUDP <=> ADP + dUTP  (cytosol)
   Genes: CP033092_2_1302 or CP033092_2_3327

17. ATP:dIDP phosphotransferase (rxn02517_c0), EC 2.7.4.6
   ATP + dIDP <=> ADP + dITP  (cytosol)
   Genes: CP033092_2_1302 or CP033092_2_3327

18. 6-thioinosine 5'-monophosphate:NAD+ oxidoreductase (rxn11768_c0), EC 1.1.1.205
   H2O + NAD + 6-Thioinosine 5'-monophosphate <=> H+ + NADH + 6-Thioxanthine 5'-monophosphate  (cytosol)
   Genes: CP033092_2_1315

19. 6-thioxanthine 5'-monophosphate:L-glutamine amido-ligase (AMP-forming) (rxn11772_c0), EC 6.3.5.2
   H2O + ATP + L-Glutamine + 6-Thioxanthine 5'-monophosphate => PPi + 3 H+ + AMP + L-Glutamate + 6-Thioguanosine monophosphate  (cytosol)
   Genes: CP033092_2_1316

Genes: CP033092_2_1302, CP033092_2_3327, CP033092_2_59, CP033092_2_1315, CP033092_2_1316, CP033092_2_2785